262 (emmaatlls/git_repository_emma): Purine metabolism (De novo)
Organism: an organism or community that the file does not name
3 reactions and 3 genes.
The model file names no subsystems; reactions are grouped by the subsystem or pathway that their identifiers have in BiGG, VMH, KEGG or MetaCyc, so a group may be only a fragment of its pathway.

reaction | equation | compartment | EC | gene rule | PMID
PPRGL: Phosphoribosylamine---glycine ligase | ATP + Glycine + 5-Phospho-beta-D-ribosylamine <-> ADP + N1-(5-Phospho-D-ribosyl)glycinamide + H+ + Phosphate | cytosol | 6.3.4.13 | HEJEAJ_02863 | -
PRFGCL: Phosphoribosylformylglycinamidine cyclo-ligase | ATP + 2-(Formamido)-N1-(5-phospho-D-ribosyl)acetamidine -> ADP + 5-amino-1-(5-phospho-D-ribosyl)imidazole + Phosphate + H+ | cytosol | 6.3.3.1 | HEJEAJ_00559 | -
AIRC1: Phosphoribosylaminoimidazole carboxylase  ATP dependent | 5-amino-1-(5-phospho-D-ribosyl)imidazole + ATP + CO2 + H2O -> 5-amino-1-(5-phospho-D-ribosyl)imidazole-4-carboxylate + ADP + 2 H+ + Phosphate | cytosol | - | HEJEAJ_00647 | -